One subsystem of KBase model GCF_001190745.1, a genome-scale metabolic model of Campylobacter gracilis: 3 reactions and 3 genes.
The model file names no subsystems; reactions are grouped by the subsystem or pathway that their identifiers have in BiGG, VMH, KEGG or MetaCyc, so a group may be only a fragment of its pathway.

1. (S)-malate:NAD+ oxidoreductase, EC 1.1.1.299, 1.1.1.37
   NAD + L-Malate <=> NADH + Oxaloacetate + H+  (cytosol)
   Genes: CGRAC_RS05765
   KEGG R00342

2. (S)-malate hydro-lyase (fumarate-forming), EC 4.2.1.2
   L-Malate <=> H2O + Fumarate  (cytosol)
   Genes: CGRAC_RS10470 and CGRAC_RS10465
   KEGG R01082

3. Succinate:CoA ligase (ADP-forming), EC 6.2.1.5
   ATP + CoA + Succinate => ADP + Phosphate + Succinyl-CoA  (cytosol)
   KEGG R00405

Genes: CGRAC_RS05765, CGRAC_RS10470, CGRAC_RS10465

Subsystem: Citrate cycle (TCA cycle)